Base excision repair - Wolbachia endosymbiont of Drosophila pseudotakahashii
KEGG pathway wev03410
Organism: Wolbachia endosymbiont of Drosophila pseudotakahashii (Prokaryotes > Bacteria > Alphaproteobacteria > Wolbachia)
Derived from the reference map by orthology, which does not show that the pathway is active here.
Class: Genetic Information Processing > Replication and repair

Genes:
nth (ONI09_02290): endonuclease III [K10773; EC 3.2.2.-, 4.2.99.18]
ONI09_02040: DNA-3-methyladenine glycosylase [K03652; EC 3.2.2.21]
mutM (ONI09_00510): bifunctional DNA-formamidopyrimidine glycosylase/DNA-(apurinic or apyrimidinic site) lyase [K10563; EC 3.2.2.23, 4.2.99.18]
ONI09_05985: uracil-DNA glycosylase [K21929; EC 3.2.2.27]
ONI09_00970: exodeoxyribonuclease III [K01142; EC 3.1.11.2]
recJ (ONI09_04605): single-stranded-DNA-specific exonuclease RecJ [K07462; EC 3.1.-.-]
ligA (ONI09_02350): NAD-dependent DNA ligase LigA [K01972; EC 6.5.1.2]
ligA (ONI09_03570): NAD-dependent DNA ligase LigA [K01972; EC 6.5.1.2]
